Carbon fixation in photosynthetic organisms in Clostridium celatum (metagenomic species pangenome msp_1351)
Subsystem of Gut microbiome atlas model msp_1351, a genome-scale metabolic model of Clostridium celatum (metagenomic species pangenome msp_1351). It holds 3 reactions.
The model file names no subsystems; reactions are grouped by the subsystem or pathway that their identifiers have in BiGG, VMH, KEGG or MetaCyc, so a group may be only a fragment of its pathway.

reaction | equation | compartment | EC | gene rule | PMID
D-Fructose 6-phosphate:D-glyceraldehyde-3-phosphate glycolaldehyde | D-fructose-6-phosphate + Glyceraldehyde3-phosphate <-> D-Xylulose5-phosphate + D-Erythrose4-phosphate | cytosol | 2.2.1.1 | - | -
Sedoheptulose 1,7-bisphosphate D-glyceraldehyde-3-phosphate-lyase | Sedoheptulose 1,7-bisphosphate <-> Glycerone-phosphate + D-Erythrose4-phosphate | cytosol | 4.1.2.13 | - | -
ATP:sedoheptulose 7-phosphate | ATP + Volemulose -> ADP + Sedoheptulose7-phosphate | cytosol | 2.7.1.14 | - | -